A KEGG organism pathway
Organism: Rhizobium leguminosarum bv. trifolii WSM1325 (Prokaryotes > Bacteria > Alphaproteobacteria > Rhizobium)
Genes are placed on KEGG's reference pathway by orthology. The organism may not use every step.

Reactions
  (3S,6R)-6-Isopropenyl-3-methyl-2-oxo-oxepanone => (5R)-6-Hydroxy-5-isopropenyl-2-methylhexanoate. (3S,6R)-6-Isopropenyl-3-methyl-2-oxo-oxepanone + H2O <=> (5R)-6-Hydroxy-5-isopropenyl-2-methylhexanoate (R06391, EC 3.1.1.83). Catalysed by epsilon-lactone hydrolase: Rleg_1475.
  (4R,7R)-4-Isopropenyl-7-methyl-2-oxo-oxepanone => (3R)-6-Hydroxy-3-isopropenyl-heptanoate. (4R,7R)-4-Isopropenyl-7-methyl-2-oxo-oxepanone + H2O <=> (3R)-6-Hydroxy-3-isopropenyl-heptanoate (R06390, EC 3.1.1.83). Catalysed by epsilon-lactone hydrolase: Rleg_1475.
  Perillyl aldehyde => Perillic acid. Perillyl aldehyde + H2O + NAD+ <=> Perillic acid + NADH + H+ (R06366, EC 1.2.1.3). Catalysed by aldehyde dehydrogenase (NAD+): Rleg_2281, Rleg_5026.
  (3S,6S)-6-Isopropenyl-3-methyl-2-oxo-oxepanone => (5S)-6-Hydroxy-5-isopropenyl-2-methylhexanoate. (3S,6S)-6-Isopropenyl-3-methyl-2-oxo-oxepanone + H2O <=> (5S)-6-Hydroxy-5-isopropenyl-2-methylhexanoate (R06393, EC 3.1.1.83). Catalysed by epsilon-lactone hydrolase: Rleg_1475.
  (4S,7R)-4-Isopropenyl-7-methyl-2-oxo-oxepanone => (3S)-6-Hydroxy-3-isopropenyl-heptanoate. (4S,7R)-4-Isopropenyl-7-methyl-2-oxo-oxepanone + H2O <=> (3S)-6-Hydroxy-3-isopropenyl-heptanoate (R06392, EC 3.1.1.83). Catalysed by epsilon-lactone hydrolase: Rleg_1475.
  Limonene-1,2-epoxide => Limonene-1,2-diol. Limonene-1,2-epoxide + H2O <=> Limonene-1,2-diol (R05784, EC 3.3.2.8). Catalysed by limonene-1,2-epoxide hydrolase: Rleg_0811, Rleg_2578.
  (4S)-Limonene-1,2-epoxide => (1R,2R,4S)-Limonene-1,2-diol. (4S)-Limonene-1,2-epoxide + H2O <=> (1R,2R,4S)-Limonene-1,2-diol (R09387, EC 3.3.2.8). Catalysed by limonene-1,2-epoxide hydrolase: Rleg_0811, Rleg_2578.

This pathway is Limonene and pinene degradation - Rhizobium leguminosarum bv. trifolii WSM1325.
KEGG pathway rlg00903
Class: Metabolism > Metabolism of terpenoids and polyketides
